# Triacylglycerol Degradation TG(18:0/18:1(11Z)/18:3(6Z,9Z,12Z)) (SMP0012653, PW013516)

Organism: Arabidopsis thaliana
Category: Metabolite Pathway / Metabolic

## Steps
1. Water + TG(18:0/18:1(11Z)/18:3(6Z,9Z,12Z)) => Gamma-Linolenic acid + Hydrogen Ion + DG(18:0/18:1(11Z)/0:0); enzyme: triacylglycerol lipase (SDP1); EC 3.1.1.3
2. Water + DG(18:0/18:1(11Z)/0:0) => Stearic acid + Hydrogen Ion + MG(0:0/18:1(11Z)/0:0); enzyme: diglyceride lipase (?); EC 3.1.1.34/3.1.1.79
3. MG(0:0/18:1(11Z)/0:0) => MG(18:1(11Z)/0:0/0:0); spontaneous
4. Water + MG(18:1(11Z)/0:0/0:0) => Glycerol + Hydrogen Ion + cis-Vaccenic acid; enzyme: acylhydrolase (DSEL); EC 3.1.1.23
5. Glycerol + Adenosine triphosphate <=> Adenosine diphosphate + Hydrogen Ion + Glycerol 3-phosphate; enzyme: glycerol kinase (NHO1); EC 2.7.1.30
6. Transport: Glycerol 3-phosphate [Cytosol] => Glycerol 3-phosphate [Mitochondrial Inner Membrane]; transporter: glycerol 3-phosphate transporter (?)
7. Glycerol 3-phosphate + an electron-transfer quinone => Glycerone phosphate + electron-transfer quinol; enzyme: glycerol-3-phosphate dehydrogenase (SDP6); EC 1.1.5.3

## Linked pathways
diacylglycerol and triacylglycerol biosynthesis via TG(18:0/18:1(11Z)/18:3(6Z,9Z,12Z))

## Proteins
glycerol kinase (NHO1, Q9M8L4); acylhydrolase (DSEL, O49523); glycerol 3-phosphate transporter (?, Z0Z000); glycerol-3-phosphate dehydrogenase (SDP6, Q9SS48); diglyceride lipase (?, Z0Z000); triacylglycerol lipase (SDP1, Q9LZA6)

## Metabolites
Adenosine diphosphate; Adenosine triphosphate; DG(18:0/18:1(11Z)/0:0); Gamma-Linolenic acid; Glycerol; Glycerol 3-phosphate; Glycerone phosphate; Hydrogen Ion; MG(0:0/18:1(11Z)/0:0); MG(18:1(11Z)/0:0/0:0); Stearic acid; TG(18:0/18:1(11Z)/18:3(6Z,9Z,12Z)); Water; an electron-transfer quinone; cis-Vaccenic acid; electron-transfer quinol

## Summary
In higher plants, the primary seed storage reserve is triacylglycerol rather than carbohydrates. Thus, triacylglycerol degradation is an important pathway from which plants obtain energy for growth. First, triacylglycerol lipase, an enzyme localized to the oil body (storage vacuole) membrane, catalyzes the conversion of a triglyceride into a 1,2-diglyceride. Second, the predicted enzyme diglyceride lipase (coloured orange in the image) is theorized to catalyze the conversion of a 1,2-diglyceride iinto a 2-acylglycerol. Third, a 2-acylglycerol is spontaneously converted into a 1-monoglyceride. Fourth, acylhydrolase catalyzes the conversion of a 1-monoglyceride into glycerol. Fifth, glycerol kinase catalyzes the conversion of glycerol into glycerol 3-phosphate. Sixth, glycerol-3-phosphate dehydrogenase (coloured dark green in the image), localized to the mitochondrial inner membrane, catalyzes the conversion of glycerol 3-phosphate into glycerone phosphate.

## References
PMID 22303259, PMID 21477884, PMID 14756771, PMID 12586344, PMID 11130712, PMID 27862469, PMID 11130713